One subsystem of AGORA2 Shigella sonnei 3233 85, a genome-scale metabolic model of Shigella sonnei 3233 85, version 2.01: 3 reactions and 2 genes.

1. 6, 7-Dihydropteridine Reductase, EC 1.5.1.34
   6,7-dihydrobiopterin + H+ + NADH → NAD+ + 5,6,7,8-tetrahydrobiopterin  (cytosol)
   Genes: BD79_RS19615
   MetaNetX MNXR97436

2. GTP Cyclohydrolase I, EC 3.5.4.16
   GTP + H2O → 7,8-dihydroneopterin 3-triphosphate(4-) + Formate + H+  (cytosol)
   Genes: 766163.3.2511_1.peg
   Rhea 17476; KEGG R00424; MetaNetX MNXR100453

3. NADPH:6, 7-Dihydropteridine Oxidoreductase Ec:1.5.1.34
   6,7-dihydrobiopterin + H+ + NADPH → NADP+ + 5,6,7,8-tetrahydrobiopterin  (cytosol)
   Genes: BD79_RS19615
   MetaNetX MNXR105334

Genes: BD79_RS19615, 766163.3.2511_1.peg

Subsystem: Tetrahydrobiopterin metabolism